Escherichia_50 (cgj-tang/MAMBO_MCMC_run): Ascorbate and aldarate metabolism
Organism: an organism or community that the file does not name
6 reactions and 5 genes.
The model file names no subsystems; reactions are grouped by the subsystem or pathway that their identifiers have in BiGG, VMH, KEGG or MetaCyc, so a group may be only a fragment of its pathway.

reaction | equation | compartment | EC | gene rule | PMID
D-galactarate hydro-lyase | D-Mucic acid => H2O + 5-Dehydro-4-deoxy-D-glucarate | cytosol_0 | 4.2.1.42 | kb|g.3211.peg.375 | -
5-Dehydro-4-deoxy-D-glucarate tartronate-semialdehyde-lyase | 5-Dehydro-4-deoxy-D-glucarate <=> Pyruvate + Tartronate semialdehyde | cytosol_0 | 4.1.2.20 | kb|g.3211.peg.754 | -
rxn02346 | Pyruvate + Tartronate semialdehyde <=> 2-Dehydro-3-deoxy-D-glucarate | cytosol_0 | 4.1.2.20 | kb|g.3211.peg.754 | -
D-glucarate hydro-lyase | D-Glucarate => H2O + 2-Dehydro-3-deoxy-D-glucarate | cytosol_0 | 4.2.1.40 | (kb|g.3211.peg.2890) or (kb|g.3211.peg.2689) | -
D-Glucarate hydro-lyase | D-Glucarate => H2O + 5-Dehydro-4-deoxy-D-glucarate | cytosol_0 | 4.2.1.40 | (kb|g.3211.peg.2890) or (kb|g.3211.peg.2689) | -
L-ascorbate 6-phosphate lactonase | H2O + L-Ascorbate 6-phosphate => 3-keto-L-gulonate-6-phosphate | cytosol_0 | 3.1.1.- | kb|g.3211.peg.3064 | -

Genes: kb|g.3211.peg.754, kb|g.3211.peg.375, kb|g.3211.peg.2890, kb|g.3211.peg.2689, kb|g.3211.peg.3064